Fructose and mannose metabolism in Listeria monocytogenes
Subsystem of Listeria_monocytogenes_SLCC_7179 (opencobra/cobratoolbox), a genome-scale metabolic model of Listeria monocytogenes. It holds 8 reactions and 10 genes.

reaction | equation | compartment | EC | gene rule | PMID
FBA2: D-Fructose 1-phosphate D-glyceraldehyde-3-phosphate-lyase | D-Fructose 1-phosphate <=> D-Glyceraldehyde + Dihydroxyacetone phosphate | cytosol | 4.1.2.13 | 879090.7.peg.2116 or 879090.7.peg.2475 | -
RMPA: Rhamnulose-1-phosphate aldolase | L-Rhamnulose 1-phosphate <=> Dihydroxyacetone phosphate + (S)-lactaldehyde | cytosol | 4.1.2.19 | 879090.7.peg.2831 | -
HEX7: hexokinase (D-fructose:ATP) | ATP + D-Fructose => H+ + ADP + D-Fructose 6-phosphate | cytosol | 2.7.1.1, 2.7.1.4 | 879090.7.peg.757 or 879090.7.peg.794 | -
MAN6PI: mannose-6-phosphate isomerase | D-Mannose 6-phosphate <=> D-Fructose 6-phosphate | cytosol | 5.3.1.8 | 879090.7.peg.2093 | -
SBTPD: sorbitol-6-phosphate dehydrogenase | NAD+ + D-Sorbitol 6-phosphate <=> H+ + NADH + D-Fructose 6-phosphate | cytosol | 1.1.1.140 | 879090.7.peg.524 | -
PMANM: phosphomannomutase | D-Mannose 1-phosphate <=> D-Mannose 6-phosphate | cytosol | 5.4.2.8 | 879090.7.peg.2391 | -
RMI: L-rhamnose isomerase | L-Rhamnose <=> L-Rhamnulose | cytosol | 5.3.1.14 | 879090.7.peg.2832 | -
RMK: rhamnulokinase | ATP + L-Rhamnulose => H+ + ADP + L-Rhamnulose 1-phosphate | cytosol | 2.7.1.5 | 879090.7.peg.2833 | -